AGORA2 Escherichia coli EC4196: Fatty acid oxidation
Organism: Escherichia coli EC4196
21 reactions and 21 genes.

1. acetyl-CoA C-acyltransferase (butanoyl-CoA) (r) (ACACT2r), EC 2.3.1.16
   Acetyl-CoA + Butanoyl-CoA <=> 3-Oxohexanoyl-CoA + CoA  (cytosol)
   Genes: (ECEC4196_RS10975 or ECEC4196_RS03185) or (WP_000656027.1 or ECEC4196_RS08360 or ECEC4196_RS10975 or ECEC4196_RS03185)
   MetaNetX MNXR343

2. acetyl-CoA C-acyltransferase (hexanoyl-CoA) (r) (ACACT3r), EC 2.3.1.16
   Acetyl-CoA + Hexanoyl-CoA (n-C6:0CoA) <=> 3-Oxooctanoyl-CoA + CoA  (cytosol)
   Genes: ECEC4196_RS03185 or ECEC4196_RS10975
   MetaNetX MNXR344

3. acetyl-CoA C-acyltransferase (octanoyl-CoA) (r) (ACACT4r), EC 2.3.1.16
   Acetyl-CoA + Octanoyl-CoA (n-C8:0CoA) <=> 3-Oxodecanoyl-CoA + CoA  (cytosol)
   Genes: ECEC4196_RS10975 or ECEC4196_RS03185
   MetaNetX MNXR345

4. acetyl-CoA C-acyltransferase (decanoyl-CoA) (r) (ACACT5r), EC 2.3.1.16
   Acetyl-CoA + Decanoyl-CoA (n-C10:0CoA) <=> 3-Oxododecanoyl-CoA + CoA  (cytosol)
   Genes: ECEC4196_RS03185 or ECEC4196_RS10975
   MetaNetX MNXR346

5. acetyl-CoA C-acyltransferase (dodecanoyl-CoA) (r) (ACACT6r), EC 2.3.1.16
   Acetyl-CoA + Dodecanoyl-CoA (n-C12:0CoA) <=> 3-Oxotetradecanoyl-CoA + CoA  (cytosol)
   Genes: ECEC4196_RS10975 or ECEC4196_RS03185
   MetaNetX MNXR347

6. acetyl-CoA C-acyltransferase (tetradecanoyl-CoA) (r) (ACACT7r), EC 2.3.1.16
   Acetyl-CoA + Tetradecanoyl-CoA (n-C14:0CoA) <=> 3-oxopalmitoyl-CoA(4-) + CoA  (cytosol)
   Genes: ECEC4196_RS10975 or ECEC4196_RS03185
   MetaNetX MNXR348

7. O-Acylcarnitine acylhydrolase (ACAH)
   H2O + O-Acylcarnitine <=> R total + L-Carnitine + H+  (cytosol)
   Genes: ECEC4196_RS21700 or WP_000815433.1

8. crotonobetainyl-CoA: carnitine CoA transferase (CRNCBCT), EC 2.8.3.21
   L-Carnitine + crotonobetainyl-CoA <=> L-Carnitinyl-CoA + crotonobetaine  (cytosol)
   Genes: ECEC4196_RS25350
   MetaNetX MNXR94174

9. Butyrobetainyl-CoA conversion to crotonobetainyl-CoA (BBTCOAOX)
   gamma-butyrobetainyl-CoA + NAD+ <=> crotonobetainyl-CoA + H+ + NADH  (cytosol)

10. Acylcoa Hydrolase, Cis, Cis-11, 14-Eicosadienoyl Coenzyme A (CE4843HYDc)
   cis,cis-11,14-eicosadienoyl-CoA + H2O => CoA + Cis,Cis-11,14-Eicosadienoic Acid + H+  (cytosol)
   Genes: ECEC4196_RS11855 or ECEC4196_RS23655

11. (13Z,16Z)-Docosadi-13,16-enoyl-CoA hydrolase (DCOAH)
   (13Z,16Z)-Docosadi-13,16-enoyl-CoA + H2O <=> CoA + 13,16-Docosadienoic acid + 2 H+  (cytosol)
   Genes: ECEC4196_RS23655 or ECEC4196_RS11855

12. fatty-acyl-ACP hydrolase (FA80ACPHi), EC 3.1.2.21
   H2O + Octanoyl-ACP (n-C8:0ACP) => acyl carrier protein + H+ + octanoate (n-C8:0)  (cytosol)
   Genes: ECEC4196_RS11855 or ECEC4196_RS23655
   MetaNetX MNXR82687

13. Acetyl Coenzyme A Acp Transacylase (ACOATA), EC 2.3.1.38
   acyl carrier protein + Acetyl-CoA <=> Acetyl-ACP + CoA  (cytosol)
   Genes: ECEC4196_RS19305 and (ECEC4196_RS20055 or ECEC4196_RS19285)
   MetaNetX MNXR35617

14. fatty-acyl-ACP hydrolase (FAACPH)
   Decanoyl-ACP (n-C10:0ACP) + H2O <=> acyl carrier protein + caprate + H+  (cytosol)
   Genes: ECEC4196_RS11855 or ECEC4196_RS23655

15. Malonyl Coenzyme A-Acp Transacylase (MCOATA), EC 2.3.1.85
   acyl carrier protein + Malonyl-CoA <=> CoA + Malonyl-[acyl-carrier protein]  (cytosol)
   Genes: ECEC4196_RS20050 or ECEC4196_RS19300 or ECEC4196_RS29810
   MetaNetX MNXR35619

16. (3S)-3-Hydroxyacyl-CoA:NAD+ oxidoreductase (HACLCOAOR)
   (S)-3-Hydroxyacyl-CoA + NAD+ <=> 3-Oxoacyl-CoA + H+ + NADH  (cytosol)
   Genes: ECEC4196_RS10980 or ECEC4196_RS03180

17. Palmitoyl Coenzyme A Hydrolase (HMR_0366), EC 3.1.2.2
   clupanodonyl CoA + H2O => clupanodonic acid + CoA + H+  (cytosol)
   Genes: ECEC4196_RS23655 or ECEC4196_RS11855

18. Palmitoyl Coenzyme A Hydrolase (HMR_0382), EC 3.1.2.2
   11Z,14Z,17Z-Eicosatrienoyl Coenzyme A + H2O => 11,14,17-Eicosatrienoic acid + CoA + H+  (cytosol)
   Genes: ECEC4196_RS23655 or ECEC4196_RS11855

19. Palmitoyl Coenzyme A Hydrolase (HMR_0414), EC 3.1.2.2
   adrenyl coenzyme A + H2O => adrenic acid + CoA + H+  (cytosol)
   Genes: ECEC4196_RS23655 or ECEC4196_RS11855

20. Palmitoyl-CoA:retinol O-acyltransferase (PCOAAT)
   O2 + Palmitoyl-CoA (n-C16:0CoA) + All-trans-Retinol => Retinyl Palmitate + CoA + H2O  (cytosol)
   Genes: WP_000582946.1 or WP_000086716.1 or ECEC4196_RS11190

21. (5-Glutamyl)-Peptide:Amino-Acid 5-Glutamyltransferase Arachidonic Acid Metabolism (r0641), EC 3.4.19.14
   H2O + leukotriene C4(2-) <=> L-glutamate + Leukotriene D4  (cytosol)
   Genes: WP_000568414.1
   MetaNetX MNXR100134